Primary bile acid biosynthesis in Lactiplantibacillus plantarum
Subsystem of Lactobacillus plantarum strain Nizo2741 (Tjmoutinho/Lactobacillus), a genome-scale metabolic model of Lactiplantibacillus plantarum. It holds 6 reactions and 5 genes.
The model file names no subsystems; reactions are grouped by the subsystem or pathway that their identifiers have in BiGG, VMH, KEGG or MetaCyc, so a group may be only a fragment of its pathway.

reaction | equation | compartment | EC | gene rule | PMID
chenodeoxycholoyltaurine amidohydrolase | H2O + Taurochenodeoxycholate <-> Taurine + Chenodiol | cytosol | 3.5.1.24, 3.5.1.74 | 1590_._208_._peg_._484 | -
Taurocholate amidohydrolase | H2O + Taurocholate <-> Taurine + Cholate | cytosol | 3.5.1.24 | 1590_._208_._peg_._484 | -
Glycocholate amidohydrolase | H2O + Glycocholate <-> Glycine + Cholate | cytosol | 3.5.1.24 | 1590_._208_._peg_._484 | -
Glycochenodeoxycholate amidohydrolase | H2O + Glycochenodeoxycholate <-> Glycine + Chenodiol | cytosol | 3.5.1.24 | 1590_._208_._peg_._484 | -
3alpha,7alpha,12alpha-trihydroxy-5beta-cholanoyl-CoA:propanoyl-CoA C-acyltransferase | Propionyl-CoA + Choloyl-CoA <-> CoA + 3alpha,7alpha,12alpha-Trihydroxy-5beta-24-oxocholestanoyl-CoA | cytosol | 2.3.1.176 | 1590_._208_._peg_._2415 or 1590_._208_._peg_._2911 or 1590_._208_._peg_._3190 or 1590_._208_._peg_._438 | -
Propanoyl-CoA:acetyl-CoA C-acyltransferase | Propionyl-CoA + Chenodeoxycholoyl-CoA <-> CoA + 3alpha,7alpha-Dihydroxy-5beta-24-oxocholestanoyl-CoA | cytosol | 2.3.1.176 | 1590_._208_._peg_._2415 or 1590_._208_._peg_._2911 or 1590_._208_._peg_._3190 or 1590_._208_._peg_._438 | -

Genes: 1590_._208_._peg_._484, 1590_._208_._peg_._2415, 1590_._208_._peg_._2911, 1590_._208_._peg_._3190, 1590_._208_._peg_._438